Inositol phosphate metabolism - Geobacillus thermoleovorans CCB_US3_UF5
KEGG pathway gte00562
Organism: Geobacillus thermoleovorans CCB_US3_UF5 (Prokaryotes > Bacteria > Bacilli > Geobacillus)
Projected from a reference pathway through KEGG orthologs, so not all of it need apply to this organism.
Only part of this genome's gene assignments is listed here.
Class: Metabolism > Carbohydrate metabolism

[Reactions]
* 3-Oxopropanoate => Acetyl-CoA. 3-Oxopropanoate + CoA + NAD+ <=> Acetyl-CoA + CO2 + NADH + H+ (R00705, EC 1.2.1.18, 1.2.1.27). Catalysed by malonate-semialdehyde dehydrogenase (acetylating) / methylmalonate-semialdehyde dehydrogenase: GTCCBUS3UF5_16590, GTCCBUS3UF5_22510.
* 3-Oxopropanoate => Acetyl-CoA. 3-Oxopropanoate + CoA + NADP+ <=> Acetyl-CoA + CO2 + NADPH + H+ (R00706, EC 1.2.1.18). Catalysed by malonate-semialdehyde dehydrogenase (acetylating) / methylmalonate-semialdehyde dehydrogenase: GTCCBUS3UF5_16590, GTCCBUS3UF5_22510.
* Glycerone phosphate => D-Glyceraldehyde 3-phosphate. D-Glyceraldehyde 3-phosphate <=> Glycerone phosphate (R01015, EC 5.3.1.1). Catalysed by triosephosphate isomerase (TIM): GTCCBUS3UF5_34220.
